Arginine and proline metabolism in Listeria monocytogenes serotype 1/2a str. 10-0813
Subsystem of 1196166.3 (emmamglass/PATHGENN), a genome-scale metabolic model of Listeria monocytogenes serotype 1/2a str. 10-0813. It holds 28 reactions and 40 genes.
The model file names no subsystems; reactions are grouped by the subsystem or pathway that their identifiers have in BiGG, VMH, KEGG or MetaCyc, so a group may be only a fragment of its pathway.
The model names genes by KEGG entries, such as vei:Veis_0353. These are probably homologs, not this organism's own genes.

1. 4-Guanidinobutanamide amidohydrolase, EC 3.5.1.4
   4-Guanidinobutanamide + H2O → 4-Guanidinobutanoate + NH3  (cytosol)
   Genes: vei:Veis_0353 or lmt:LMRG_02147 or lmo:lmo0849 or lagg:B0E33_10030 or fbt:D770_25305

2. Creatinine iminohydrolase, EC 3.5.4.1, 3.5.4.21
   Creatinine + H2O + H+ ⇌ N-Methylhydantoin + NH3  (cytosol)
   Genes: sfa:Sfla_2548

3. N-Methylimidazolidine-2,4-dione amidohydrolase (ATP-hydrolysing), EC 3.5.2.14
   2 H2O + ATP + N-Methylhydantoin → N-Carbamoylsarcosine + ADP + Phosphate + 2 H+  (cytosol)
   Genes: osg:BST96_03970

4. 2-N-acetyl-L-ornithine:2-oxoglutarate 5-aminotransferase, EC 2.6.1.11
   N-Acetylornithine + 2-Oxoglutarate ⇌ 2-Acetamido-5-oxopentanoate + L-Glutamate  (cytosol)
   Genes: lmt:LMRG_01379

5. L-erythro-4-Hydroxyglutamate:2-oxoglutarate aminotransferase, EC 2.6.1.1, 2.6.1.23
   (2S,4R)-2-amino-4-hydroxypentanedioate + 2-Oxoglutarate ⇌ (2R)-2-hydroxy-4-oxopentanedioate + L-Glutamate  (cytosol)
   Genes: lmn:LM5578_2098 or pfu:PF0522

6. ATP-L-glutamate 5-phosphotransferase, EC 2.7.2.11
   ATP + L-Glutamate ⇌ ADP + L-Glutamyl 5-phosphate  (cytosol)
   Genes: lmo:lmo1260

7. Glutamate-5-Semialdehyde Dehydrogenase, Glyoxysome, EC 1.2.1.41
   L-Glutamyl 5-phosphate + NADPH + H+ → L-Glutamate5-semialdehyde + NADP + Phosphate  (cytosol)
   Genes: lmn:LM5578_1397

8. 2-N-acetyl-L-ornithine:L-glutamate N-acetyltransferase, EC 2.3.1.35
   L-Glutamate + N-Acetylornithine ⇌ Ornithine + N-Acetyl-L-glutamate  (cytosol)
   Genes: lmt:LMRG_01377

9. L-Ornithine Ammonia-Lyase (Cyclizing; L-Proline-Forming), EC 4.3.1.12
   Ornithine → L-Proline + NH3  (cytosol)
   Genes: car:cauri_1343

10. Proline Racemase, EC 5.1.1.4
   L-Proline → D-Proline  (cytosol)
   Genes: hdi:HDIA_0807

11. 1-pyrroline-5-carboxylate reductase, EC 1.5.1.2
   NADP + L-Proline ⇌ 1-Pyrroline-5-carboxylate + NADPH + 2 H+  (cytosol)
   Genes: lmo:lmo1387 or fpla:A4U99_07255 or lmo:lmo0396

12. 1-pyrroline-5-carboxylate reductase, EC 1.5.1.2
   NAD + L-Proline ⇌ NADH + 2 H+ + 1-Pyrroline-5-carboxylate  (cytosol)
   Genes: lmo:lmo1387 or fpla:A4U99_07255 or lmo:lmo0396

13. Carbamoyl-phosphate:L-ornithine carbamoyltransferase, EC 2.1.3.3
   Carbamoylphosphate + Ornithine → Citrulline + Phosphate + H+  (cytosol)
   Genes: lmt:LMRG_01380 or kcr:Kcr_0501

14. ACETYLGLUTKIN-RXN, EC 2.7.2.8
   N-Acetyl-L-glutamate + ATP ⇌ n-acetylglutamyl-phosphate + ADP  (cytosol)
   Genes: lmt:LMRG_01378

15. N-Acetyl-G-Glutamyl-Phosphate Reductase, Irreversible, Mitochondrial, EC 1.2.1.38
   NADPH + H+ + n-acetylglutamyl-phosphate ⇌ NADP + Phosphate + 2-Acetamido-5-oxopentanoate  (cytosol)
   Genes: lmo:lmo1591

16. Amino-Acid N-Acetyltransferase, EC 2.3.1.1
   Acetyl-CoA + L-Glutamate → CoA + H+ + N-Acetyl-L-glutamate  (cytosol)
   Genes: lmt:LMRG_01377

17. HPROa, EC 1.5.1.2
   trans-4-Hydroxy-L-proline + NAD ⇌ 3-Hydroxy-L-1-pyrroline-5-carboxylate + NADH + 2 H+  (cytosol)
   Genes: lmo:lmo1387 or fpla:A4U99_07255 or lmo:lmo0396

18. L-hydroxyproline dehydrogenase (NADP), EC 1.5.1.2
   NADP + trans-4-Hydroxy-L-proline ⇌ NADPH + 2 H+ + 3-Hydroxy-L-1-pyrroline-5-carboxylate  (cytosol)
   Genes: lmo:lmo1387 or fpla:A4U99_07255 or lmo:lmo0396

19. Creatinine amidohydrolase, EC 3.5.2.10
   Creatinine + H2O ⇌ Creatine  (cytosol)
   Genes: lmn:LM5578_2169 or lmo:lmo2647 or crs:FQB35_12790

20. ATP:creatine N-phosphotransferase, EC 2.7.3.2
   ATP + Creatine ⇌ Phosphocreatine + ADP + H+  (cytosol)
   Genes: opr:Ocepr_1794

21. Urea-1-carboxylate amidohydrolase, EC 3.5.1.54
   Allophanate + H2O + 3 H+ → 2 CO2 + 2 NH3  (cytosol)
   Genes: ndp:E2C04_14660

22. ARGININE-DEIMINASE-RXN, EC 3.5.3.6
   L-Arginine + H2O → NH3 + Citrulline  (cytosol)
   Genes: lmoc:LMOSLCC5850_0043

23. Acetyl-Coa:Putrescine N-Acetyltransferase, EC 2.3.1.57
   Putrescine + Acetyl-CoA → N-Acetylputrescine + CoA + H+  (cytosol)
   Genes: lmo:lmo0009 or lmn:LM5578_2599 or fnu:FN1057 or aarg:Aargi30884_21960 or zpr:ZPR_3595 or cbol:CGC65_18015

24. D-Aspartate:2-oxoglutarate aminotransferase, EC 2.6.1.21
   D-Aspartate + 4-Hydroxy-2-oxoglutarate ⇌ 4-Hydroxy-L-glutamate + Oxaloacetate  (cytosol)
   Genes: lmn:LM5578_1766

25. trans-4-Hydroxy-L-proline 2-epimerase, EC 5.1.1.8
   trans-4-Hydroxy-L-proline ⇌ cis-4-Hydroxy-D-proline  (cytosol)
   Genes: mpc:Mar181_0042

26. rxn05124, EC 1.4.3.-, 1.4.3.M3
   gamma-L-Glutamylputrescine + H2O + O2 → gamma-glutamyl-gamma-butyraldehyde + NH3 + H2O2  (cytosol)
   Genes: bac:BamMC406_5161

27. ARGDC, EC 4.1.1.19
   L-Arginine + H+ ⇌ CO2 + Agmatine  (cytosol)
   Genes: spor:SporoP33_09465

28. AGMATINE-DEIMINASE-RXN, EC 3.5.3.12
   Agmatine + H2O → N-Carbamoylputrescine + NH3  (cytosol)
   Genes: lmo:lmo0040 or lmt:LMRG_02467